One subsystem of GCF_964063445.1_Pediococcus_parvulus_IOEB-8801_protein_gapfilled_noO2_appliedMedium (Shinzen31/models_gapfilled), a genome-scale metabolic model of an organism or community that the file does not name: 12 reactions and 9 genes.
The model file names no subsystems; reactions are grouped by the subsystem or pathway that their identifiers have in BiGG, VMH, KEGG or MetaCyc, so a group may be only a fragment of its pathway.

- Pyruvate + L-Aspartate4-semialdehyde <-> (2S,4S)-4-Hydroxy-2,3,4,5-tetrahydrodipicolinate + H2O + H+ in the cytosol. L-aspartate-4-semialdehyde hydro-lyase [adding pyruvate and cyclizing; (2S,4S)-4-hydroxy-2,3,4,5-tetrahydrodipicolinate-forming] (EC 4.3.3.7), encoded by WP_229923054.1.
- H2O + NADP + tetrahydrodipicolinate <-> NADPH + H+ + (2S,4S)-4-Hydroxy-2,3,4,5-tetrahydrodipicolinate in the cytosol. 2,3,4,5-tetrahydrodipicolinate:NADP+ 4-oxidoreductase, encoded by WP_057782840.1.
- H2O + NAD + tetrahydrodipicolinate <-> NADH + H+ + (2S,4S)-4-Hydroxy-2,3,4,5-tetrahydrodipicolinate in the cytosol. 2,3,4,5-tetrahydrodipicolinate:NAD+ 4-oxidoreductase (EC 1.17.1.8), encoded by WP_057782840.1.
- N-Succinyl-L-2,6-diaminopimelate + H2O <-> Succinate + LL-2,6-Diaminopimelate in the cytosol. N-Succinyl-LL-2,6-diaminoheptanedioate amidohydrolase (EC 3.5.1.18), encoded by WP_367370879.1.
- LL-2,6-Diaminopimelate <-> meso-2,6-Diaminopimelate in the cytosol. LL-2,6-Diaminoheptanedioate 2-epimerase (EC 5.1.1.7), encoded by WP_068806115.1.
- meso-2,6-Diaminopimelate + UDP-N-acetylmuramoyl-L-alanyl-D-glutamate + ATP -> UDP-N-acetylmuramoyl-L-alanyl-D-gamma-glutamyl-meso-2-6-diaminopimelate + ADP + Phosphate + H+ in the cytosol. UDP-N-acetylmuramoyl-L-alanyl-D-glutamate:(L)-meso-2,6-diaminoheptanedioate gamma-ligase (ADP-forming) (EC 6.3.2.13), encoded by WP_068806260.1.
- ATP + Ala-Ala + UDP-N-acetylmuramoyl-L-alanyl-D-gamma-glutamyl-meso-2-6-diaminopimelate -> ADP + Phosphate + H+ + UDP-N-acetylmuramoyl-L-alanyl-D-glutamyl-6-carboxy-L-lysyl-D-alanyl- D-alanine in the cytosol. UDP-N-acetylmuramoyl-L-alanyl-D-glutamyl-meso-2,6-diaminoheptanedioate:D-alanyl-D-alanine ligase(ADP-forming) (EC 6.3.2.10, 6.3.2.15), encoded by WP_057783582.1.
- H+ + meso-2,6-Diaminopimelate -> L-Lysine + CO2 in the cytosol. meso-2,6-diaminoheptanedioate carboxy-lyase (L-lysine-forming) (EC 4.1.1.20), encoded by WP_367371138.1.
- N-acetyl-LL-2,6-diaminopimelate + H2O <-> Acetate + LL-2,6-Diaminopimelate in the cytosol. N6-Acetyl-LL-2,6-diaminoheptanedioate amidohydrolase (EC 3.5.1.47), encoded by WP_260274659.1.
- L-2-Amino-6-oxopimelate -> H2O + H+ + tetrahydrodipicolinate in the cytosol. rxn03012 (EC 3.5.99.-), no gene assigned.
- tetrahydrodipicolinate + H2O + Acetyl-CoA -> L-2-Acetamido-6-oxopimelate + CoA in the cytosol. Acetyl-CoA:L-2,3,4,5-tetrahydrodipicolinate N2-acetyltransferase (EC 2.3.1.89), encoded by WP_057782836.1.
- NADP + tetrahydrodipicolinate <-> NADPH + H+ + Dihydrodipicolinate in the cytosol. 2,3,4,5-Tetrahydrodipicolinate:NADP+ oxidoreductase (EC 1.3.1.26), encoded by WP_057782840.1.

Genes: WP_068806260.1, WP_057782836.1, WP_068806115.1, WP_229923054.1, WP_367371138.1, WP_057782840.1, WP_367370879.1, WP_260274659.1, WP_057783582.1

Subsystem: Lysine biosynthesis